Metabolic pathways - Clostridium saccharolyticum WM1 (part 4 of 6)
KEGG pathway csh01100
Organism: Clostridium saccharolyticum WM1 (Prokaryotes > Bacteria > Clostridia > Lacrimispora)
Projected from a reference pathway through KEGG orthologs, so not all of it need apply to this organism.

## Further reactions
* 2-Phosphoglycolate <=> Glycolate. 2-Phosphoglycolate + H2O <=> Glycolate + Orthophosphate (R01334, EC 3.1.3.18). Catalysed by phosphoglycolate phosphatase: Closa_2198, Closa_2437, Closa_4270.
* Uridine <=> alpha-D-Ribose 1-phosphate. Uridine + Orthophosphate <=> Uracil + alpha-D-Ribose 1-phosphate (R01876, EC 2.4.2.2, 2.4.2.3). Catalysed by pyrimidine-nucleoside phosphorylase: Closa_1076; uridine phosphorylase: Closa_0484, Closa_0490, Closa_0491, Closa_0980, Closa_1681.
* D-Ribulose 1-phosphate <=> Glycerone phosphate. D-Ribulose 1-phosphate <=> Glycerone phosphate + Glycolaldehyde (R12696, EC 4.1.2.17). Catalysed by L-fuculose-phosphate aldolase: Closa_1818, Closa_3581.
* 1,4-Dihydroxy-2-naphthoate + all-trans-Polyprenyl diphosphate <=> Demethylmenaquinol. all-trans-Polyprenyl diphosphate + 1,4-Dihydroxy-2-naphthoate <=> Demethylmenaquinol + Diphosphate + CO2 (R10757, EC 2.5.1.74). Catalysed by 1,4-dihydroxy-2-naphthoate polyprenyltransferase: Closa_3640.
* 4-Hydroxybenzoate + all-trans-Polyprenyl diphosphate <=> 4-Hydroxy-3-polyprenylbenzoate. all-trans-Polyprenyl diphosphate + 4-Hydroxybenzoate <=> 4-Hydroxy-3-polyprenylbenzoate + Diphosphate (R05000, EC 2.5.1.39). Catalysed by 4-hydroxybenzoate polyprenyltransferase: Closa_4255.
* 4-Hydroxy-3-polyprenylbenzoate <=> 2-Polyprenylphenol. 2-Polyprenylphenol + CO2 <=> 4-Hydroxy-3-polyprenylbenzoate (R04985, EC 4.1.1.98). Catalysed by 4-hydroxy-3-polyprenylbenzoate decarboxylase: Closa_4254; flavin prenyltransferase: Closa_4256.
* D-Xylulose <=> D-Xylulose 5-phosphate. ATP + D-Xylulose <=> ADP + D-Xylulose 5-phosphate (R01639, EC 2.7.1.17). Catalysed by xylulokinase: Closa_1355, Closa_1459.
* L-Leucine <=> 4-Methyl-2-oxopentanoate. L-Leucine + 2-Oxoglutarate <=> 4-Methyl-2-oxopentanoate + L-Glutamate (R01090, EC 2.6.1.42). Catalysed by branched-chain amino acid aminotransferase: Closa_2301.
* D-Fructose 6-phosphate <=> D-Mannose 6-phosphate. D-Mannose 6-phosphate <=> D-Fructose 6-phosphate (R00772, EC 5.3.1.8). Catalysed by mannose-6-phosphate isomerase: Closa_2875.
* Oxaloacetate <=> L-Aspartate. L-Aspartate + 2-Oxoglutarate <=> Oxaloacetate + L-Glutamate (R00355, EC 2.6.1.1). Catalysed by aspartate aminotransferase: Closa_1261.
* Pyruvate <=> L-Alanine. L-Alanine + 2-Oxoglutarate <=> Pyruvate + L-Glutamate (R00258, EC 2.6.1.2). Catalysed by alanine-synthesizing transaminase: Closa_2622.
* N-Acetyl-L-citrulline <=> L-Citrulline. N-Acetyl-L-citrulline + H2O <=> Acetate + L-Citrulline (R09107, EC 3.5.1.16). Catalysed by acetylornithine deacetylase: Closa_3275.
* Anthraniloyl-CoA <=> 2-Methylquinolin-4-ol. Anthraniloyl-CoA + 2 Malonyl-CoA <=> 2-Methylquinolin-4-ol + 3 CO2 + 3 CoA (R12049, EC 2.3.1.-). Catalysed by acyl carrier protein: Closa_0031, Closa_1918.
* Indoleglycerol phosphate <=> Indole. Indoleglycerol phosphate <=> Indole + D-Glyceraldehyde 3-phosphate (R02340, EC 4.2.1.20). Catalysed by tryptophan synthase alpha chain: Closa_2560, Closa_3626; tryptophan synthase beta chain: Closa_3625.
* 2-Dehydropantoate <=> (R)-Pantoate. (R)-Pantoate + NADP+ <=> 2-Dehydropantoate + NADPH + H+ (R02472, EC 1.1.1.169). Catalysed by 2-dehydropantoate 2-reductase: Closa_3049.
* L-2-Amino-6-oxoheptanedioate <=> meso-2,6-Diaminoheptanedioate. meso-2,6-Diaminoheptanedioate + NADP+ + H2O <=> L-2-Amino-6-oxoheptanedioate + Ammonia + NADPH + H+ (R02755, EC 1.4.1.16). Catalysed by diaminopimelate dehydrogenase: Closa_0123.
* 2-Oxo-3-hydroxy-4-phosphobutanoate <=> O-Phospho-4-hydroxy-L-threonine. O-Phospho-4-hydroxy-L-threonine + 2-Oxoglutarate <=> 2-Oxo-3-hydroxy-4-phosphobutanoate + L-Glutamate (R05085, EC 2.6.1.52). Catalysed by phosphoserine aminotransferase: Closa_3654.
* Fumarate <=> Succinate. Fumarate + Coenzyme M + Coenzyme B <=> Succinate + Coenzyme M 7-mercaptoheptanoylthreonine-phosphate heterodisulfide (R10660, EC 1.3.4.1). Catalysed by fumarate reductase (CoM/CoB) subunit B: Closa_1173.
* Thiamin monophosphate <=> Thiamine. Thiamin monophosphate + H2O <=> Thiamine + Orthophosphate (R02135, EC 3.1.3.100). Catalysed by ribosome biogenesis GTPase / thiamine phosphate phosphatase: Closa_2119.
* Thiamine <=> Thiamin diphosphate. ATP + Thiamine <=> AMP + Thiamin diphosphate (R00619, EC 2.7.6.2). Catalysed by thiamine pyrophosphokinase: Closa_2117.
* 2-trans,6-trans-Farnesal <=> Farnesoic acid. 2-trans,6-trans-Farnesal + NAD+ + H2O <=> Farnesoic acid + NADH + H+ (R08146, EC 1.2.1.3). Catalysed by aldehyde dehydrogenase (NAD+): Closa_1722.
* Dethiobiotin <=> Biotin. Dethiobiotin + Sulfur donor + 2 S-Adenosyl-L-methionine + 2 e- + 2 H+ <=> Biotin + 2 L-Methionine + 2 5'-Deoxyadenosine (R01078, EC 2.8.1.6). Catalysed by biotin synthase: Closa_3909.
* Starch <=> Maltodextrin. Starch + n H2O <=> (n+1) Maltodextrin (R11261, EC 3.2.1.68). Catalysed by isoamylase: Closa_4120.
* L-Threonine <=> 2-Oxobutanoate. L-Threonine <=> 2-Oxobutanoate + Ammonia (R00996, EC 4.3.1.19). Catalysed by threonine dehydratase: Closa_1922.
* Ammonia <=> L-Glutamine. ATP + L-Glutamate + Ammonia <=> ADP + Orthophosphate + L-Glutamine (R00253, EC 6.3.1.2). Catalysed by glutamine synthetase: Closa_0466, Closa_1272.
* (2R)-3-Sulfolactate <=> 3-Sulfopyruvate. (2R)-3-Sulfolactate + NAD+ <=> 3-Sulfopyruvate + NADH + H+ (R07136, EC 1.1.1.337). Catalysed by L-2-hydroxycarboxylate dehydrogenase (NAD+): Closa_3084.
* Sedoheptulose 7-phosphate <=> D-glycero-beta-D-manno-Heptose 7-phosphate (R05645, EC 5.3.1.28). Catalysed by D-sedoheptulose 7-phosphate isomerase: Closa_3475, Closa_3796.
* D-glycero-beta-D-manno-Heptose 1,7-bisphosphate <=> D-glycero-beta-D-manno-Heptose 1-phosphate. D-glycero-beta-D-manno-Heptose 1,7-bisphosphate + H2O <=> D-glycero-beta-D-manno-Heptose 1-phosphate + Orthophosphate (R05647, EC 3.1.3.82). Catalysed by D-glycero-D-manno-heptose 1,7-bisphosphate phosphatase: Closa_3797.
* Propanoyl-CoA <=> Propenoyl-CoA. Electron-transferring flavoprotein + Propanoyl-CoA <=> Reduced electron-transferring flavoprotein + Propenoyl-CoA (R04432, EC 1.3.8.1). Catalysed by butyryl-CoA dehydrogenase: Closa_3930.
* 3-Oxopropanoate <=> Acetyl-CoA. 3-Oxopropanoate + CoA + NAD+ <=> Acetyl-CoA + CO2 + NADH + H+ (R00705, EC 1.2.1.18, 1.2.1.27). Catalysed by malonate-semialdehyde dehydrogenase (acetylating) / methylmalonate-semialdehyde dehydrogenase: Closa_3966.
* 3-Oxopropanoate <=> Acetyl-CoA. 3-Oxopropanoate + CoA + NADP+ <=> Acetyl-CoA + CO2 + NADPH + H+ (R00706, EC 1.2.1.18). Catalysed by malonate-semialdehyde dehydrogenase (acetylating) / methylmalonate-semialdehyde dehydrogenase: Closa_3966.
* O-Phospho-L-homoserine <=> L-Threonine. O-Phospho-L-homoserine + H2O <=> L-Threonine + Orthophosphate (R01466, EC 4.2.3.1). Catalysed by threonine synthase: Closa_0463.
* Ascorbate <=> L-Ascorbate 6-phosphate. Protein N(pi)-phospho-L-histidine + Ascorbate <=> Protein histidine + L-Ascorbate 6-phosphate (R07671, EC 2.7.1.194). Catalysed by ascorbate PTS system EIIB component: Closa_2562, Closa_4118; ascorbate PTS system EIIC component: Closa_2561, Closa_4117.
* L-Xylulose 5-phosphate <=> L-Ribulose 5-phosphate. L-Ribulose 5-phosphate <=> L-Xylulose 5-phosphate (R03244, EC 5.1.3.22). Catalysed by L-ribulose-5-phosphate 3-epimerase: Closa_2081.
* L-Ribulose 5-phosphate <=> D-Xylulose 5-phosphate (R05850, EC 5.1.3.4). Catalysed by L-ribulose-5-phosphate 4-epimerase: Closa_0681, Closa_1989.
* GTP <=> (8S)-3',8-Cyclo-7,8-dihydroguanosine 5'-triphosphate. GTP + S-Adenosyl-L-methionine + Reduced acceptor <=> (8S)-3',8-Cyclo-7,8-dihydroguanosine 5'-triphosphate + 5'-Deoxyadenosine + L-Methionine + Acceptor (R09394, EC 4.1.99.22). Catalysed by GTP 3',8-cyclase: Closa_1042.
* (8S)-3',8-Cyclo-7,8-dihydroguanosine 5'-triphosphate <=> Precursor Z. (8S)-3',8-Cyclo-7,8-dihydroguanosine 5'-triphosphate + H2O <=> Precursor Z + Diphosphate (R11372, EC 4.6.1.17). Catalysed by cyclic pyranopterin monophosphate synthase: Closa_1041.
* Molybdopterin <=> Adenylated molybdopterin. ATP + Molybdopterin <=> Diphosphate + Adenylated molybdopterin (R09726, EC 2.7.7.75). Catalysed by molybdopterin adenylyltransferase: Closa_1044.
* L-Serine <=> Pyruvate. L-Serine <=> Pyruvate + Ammonia (R00220, EC 4.3.1.17, 4.3.1.19). Catalysed by L-serine dehydratase: Closa_0323, Closa_0324, Closa_0825, Closa_0826; threonine dehydratase: Closa_1922.
* 3-Aminopropanal <=> beta-Alanine. 3-Aminopropanal + NAD+ + H2O <=> beta-Alanine + NADH + H+ (R00904, EC 1.2.1.3). Catalysed by aldehyde dehydrogenase (NAD+): Closa_1722.
* UDP-N-acetyl-2-amino-2-deoxy-D-glucuronate <=> UDP-2-acetamido-2-deoxy-alpha-D-ribo-hex-3-uluronate. UDP-N-acetyl-2-amino-2-deoxy-D-glucuronate + NAD+ <=> UDP-2-acetamido-2-deoxy-alpha-D-ribo-hex-3-uluronate + NADH + H+ (R10140, EC 1.1.1.335). Catalysed by UDP-N-acetyl-2-amino-2-deoxyglucuronate dehydrogenase: Closa_0342.
* S-Adenosyl-L-methionine <=> S-Adenosyl-L-homocysteine. S-Adenosyl-L-methionine + DNA cytosine <=> S-Adenosyl-L-homocysteine + 5-Methylcytosine in DNA (R04858, EC 2.1.1.37). Catalysed by DNA (cytosine-5)-methyltransferase 1: Closa_3545.
* 1-Acyl-sn-glycerol 3-phosphate <=> Phosphatidate. Phosphatidate + CoA <=> 1-Acyl-sn-glycerol 3-phosphate + Acyl-CoA (R02241, EC 2.3.1.51). Catalysed by 1-acyl-sn-glycerol-3-phosphate acyltransferase: Closa_0016, Closa_0448.
* 2,5-Dioxopentanoate <=> 2-Oxoglutarate. 2,5-Dioxopentanoate + NADP+ + H2O <=> 2-Oxoglutarate + NADPH + H+ (R00264, EC 1.2.1.3). Catalysed by aldehyde dehydrogenase (NAD+): Closa_1722.
* (S)-1-Pyrroline-5-carboxylate <=> L-Proline. L-Proline + NAD+ <=> (S)-1-Pyrroline-5-carboxylate + NADH + H+ (R01248, EC 1.5.1.2). Catalysed by pyrroline-5-carboxylate reductase: Closa_3615.
* alpha-D-Glucose 6-phosphate <=> D-Glucose 1-phosphate. D-Glucose 1-phosphate <=> alpha-D-Glucose 6-phosphate (R00959, EC 5.4.2.2). Catalysed by phosphoglucomutase: Closa_0391, Closa_2990.
* Phosphatidate <=> CDP-diacylglycerol. CTP + Phosphatidate <=> Diphosphate + CDP-diacylglycerol (R01799, EC 2.7.7.41). Catalysed by phosphatidate cytidylyltransferase: Closa_1857.
* Fe-coproporphyrin III <=> Heme. Fe-coproporphyrin III + 2 S-Adenosyl-L-methionine <=> Heme + 2 CO2 + 2 5'-Deoxyadenosine + 2 L-Methionine (R12002, EC 1.3.98.6). Catalysed by AdoMet-dependent heme synthase: Closa_1794.
* L-Ornithine <=> D-Ornithine (R00672, EC 5.1.1.10). Catalysed by amino-acid racemase: Closa_2633.
* L-Arogenate <=> L-Phenylalanine. L-Arogenate <=> L-Phenylalanine + H2O + CO2 (R00691, EC 4.2.1.51). Catalysed by chorismate mutase / prephenate dehydratase: Closa_0449.
* UDP-glucuronate <=> UDP-D-xylose. UDP-glucuronate <=> UDP-D-xylose + CO2 (R01384, EC 4.1.1.35). Catalysed by UDP-glucuronate decarboxylase: Closa_0572.
* 2,4-Diacetamido-2,4,6-trideoxy-D-mannopyranose <=> N,N'-Diacetyllegionaminate. 2,4-Diacetamido-2,4,6-trideoxy-D-mannopyranose + Phosphoenolpyruvate + H2O <=> N,N'-Diacetyllegionaminate + Orthophosphate (R10304, EC 2.5.1.101). Catalysed by N,N'-diacetyllegionaminate synthase: Closa_2917.
* UDP-N-acetyl-alpha-D-glucosamine <=> UDP-N-acetyl-D-mannosamine (R00420, EC 5.1.3.14). Catalysed by UDP-N-acetylglucosamine 2-epimerase (non-hydrolysing): Closa_2918.
* UDP-alpha-D-galactose <=> UDP-alpha-D-galactofuranose (R00505, EC 5.4.99.9). Catalysed by UDP-galactopyranose mutase: Closa_3832.
* D-Ribose 5-phosphate <=> 5-Phospho-alpha-D-ribose 1-diphosphate. ATP + D-Ribose 5-phosphate <=> AMP + 5-Phospho-alpha-D-ribose 1-diphosphate (R01049, EC 2.7.6.1). Catalysed by ribose-phosphate pyrophosphokinase: Closa_0115, Closa_2099.
* ADP + Orthophosphate <=> ATP + H2O. ATP + H2O <=> ADP + Orthophosphate (R00086, EC 3.6.1.15). Catalysed by nucleoside-triphosphatase: Closa_2139.
* D-Ribose 5-phosphate + D-Glyceraldehyde 3-phosphate + L-Glutamine <=> Pyridoxal phosphate. D-Ribose 5-phosphate + D-Glyceraldehyde 3-phosphate + L-Glutamine <=> Pyridoxal phosphate + L-Glutamate + 3 H2O + Orthophosphate (R10089, EC 4.3.3.6). Catalysed by pyridoxal 5'-phosphate synthase pdxS subunit: Closa_3366; pyridoxal 5'-phosphate synthase pdxT subunit: Closa_3365.
* 2-Oxoadipate <=> Glutaryl-CoA. 2-Oxoadipate + CoA + NAD+ <=> Glutaryl-CoA + CO2 + NADH + H+ (R01933, EC 1.2.1.-). Catalysed by dihydrolipoyl dehydrogenase: Closa_1168, Closa_1531, Closa_2861.
* Malonyl-[acyl-carrier protein] + Hexadecanoyl-[acp] <=> 3-Oxostearoyl-[acp]. Hexadecanoyl-[acp] + Malonyl-[acyl-carrier protein] <=> 3-Oxostearoyl-[acp] + Acyl-carrier protein + CO2 (R07762, EC 2.3.1.179). Catalysed by 3-oxoacyl-[acyl-carrier-protein] synthase II: Closa_0035.
* 3-Oxostearoyl-[acp] <=> (3R)-3-Hydroxyoctadecanoyl-[acyl-carrier protein]. 3-Oxostearoyl-[acp] + NADPH + H+ <=> (3R)-3-Hydroxyoctadecanoyl-[acyl-carrier protein] + NADP+ (R07763, EC 1.1.1.100). Catalysed by 3-oxoacyl-[acyl-carrier protein] reductase: Closa_0034, Closa_0277, Closa_0611.
* (3R)-3-Hydroxyoctadecanoyl-[acyl-carrier protein] <=> (2E)-Octadecenoyl-[acp]. (3R)-3-Hydroxyoctadecanoyl-[acyl-carrier protein] <=> (2E)-Octadecenoyl-[acp] + H2O (R07764, EC 2.3.1.-, 4.2.1.-). Catalysed by 3-hydroxyacyl-[acyl-carrier-protein] dehydratase: Closa_0037.
* (2E)-Octadecenoyl-[acp] <=> Octadecanoyl-[acyl-carrier protein]. (2E)-Octadecenoyl-[acp] + NADH + H+ <=> Octadecanoyl-[acyl-carrier protein] + NAD+ (R07765, EC 1.3.1.9). Catalysed by enoyl-[acyl-carrier protein] reductase II: Closa_0032.
* Octanoic acid <=> [Lipoyl-carrier protein E2]-N6-octanoyl-L-lysine. ATP + Octanoic acid + Lipoyl-carrier protein E2 <=> [Lipoyl-carrier protein E2]-N6-octanoyl-L-lysine + AMP + Diphosphate (R12429, EC 6.3.1.20). Catalysed by lipoate---protein ligase: Closa_1167, Closa_1530.
* CoA <=> Acyl-carrier protein. CoA + Apo-[acyl-carrier protein] <=> Adenosine 3',5'-bisphosphate + Acyl-carrier protein (R01625, EC 2.7.8.-). Catalysed by 4'-phosphopantetheinyl transferase: Closa_2446.
* Propanoyl-CoA <=> Propanoyl phosphate. Propanoyl-CoA + Orthophosphate <=> Propanoyl phosphate + CoA (R00921, EC 2.3.1.8). Catalysed by phosphate acetyltransferase: Closa_1864; putative phosphotransacetylase: Closa_1824.
* L-Glutamate <=> L-Glutamine. L-Glutamine + H2O <=> L-Glutamate + Ammonia (R00256, EC 6.3.5.5). Catalysed by carbamoyl-phosphate synthase large subunit: Closa_1282, Closa_3825; carbamoyl-phosphate synthase small subunit: Closa_1281.
* L-Glutamate <=> D-Glutamate (R00260, EC 5.1.1.3). Catalysed by glutamate racemase: Closa_0529.
* 2-Oxoglutarate <=> L-Glutamate. 2 L-Glutamate + NADP+ <=> L-Glutamine + 2-Oxoglutarate + NADPH + H+ (R00114, EC 1.4.1.13). Catalysed by glutamate synthase (NADPH) large chain: Closa_2485; glutamate synthase (NADPH) small chain: Closa_1143, Closa_2484, Closa_2933.
* (4R)-4-Hydroxy-2-oxoglutarate <=> L-erythro-4-Hydroxyglutamate. L-erythro-4-Hydroxyglutamate + 2-Oxoglutarate <=> (4R)-4-Hydroxy-2-oxoglutarate + L-Glutamate (R05052, EC 2.6.1.1). Catalysed by aspartate aminotransferase: Closa_1261.
* (4R)-4-Hydroxy-2-oxoglutarate <=> L-erythro-4-Hydroxyglutamate. D-Aspartate + (4R)-4-Hydroxy-2-oxoglutarate <=> Oxaloacetate + L-erythro-4-Hydroxyglutamate (R05053, EC 2.6.1.21). Catalysed by D-alanine transaminase: Closa_1219.
* Pyridoxine <=> Pyridoxine phosphate. ATP + Pyridoxine <=> ADP + Pyridoxine phosphate (R01909, EC 2.7.1.35). Catalysed by pyridoxine kinase: Closa_2115.
* Glycine <=> L-Threonine. L-Threonine <=> Glycine + Acetaldehyde (R00751, EC 4.1.2.48). Catalysed by threonine aldolase: Closa_0799.
* Ammonia <=> Hydroxylamine. Ammonia + NAD+ + H2O <=> Hydroxylamine + NADH + H+ (R00143, EC 1.7.99.1). Catalysed by hydroxylamine reductase: Closa_2549, Closa_2590.
* Ammonia <=> Carbamoyl phosphate. ATP + Ammonia + HCO3- <=> ADP + Carbamoyl phosphate + H2O (R00150, EC 2.7.2.2). Catalysed by carbamate kinase: Closa_1030, Closa_2519.
* Acetaldehyde <=> Acetate. Acetaldehyde + NAD+ + H2O <=> Acetate + NADH + H+ (R00710, EC 1.2.1.3). Catalysed by aldehyde dehydrogenase (NAD+): Closa_1722.
* alpha-D-Ribose 1,2-cyclic phosphate 5-phosphate <=> D-Ribose 1,5-bisphosphate. alpha-D-Ribose 1,2-cyclic phosphate 5-phosphate + H2O <=> D-Ribose 1,5-bisphosphate (R10205, EC 3.1.4.55). Catalysed by phosphoribosyl 1,2-cyclic phosphate phosphodiesterase: Closa_0585, Closa_2322.
* Acetyl phosphate <=> Acetate. Acetyl phosphate + H2O <=> Acetate + Orthophosphate (R00317, EC 3.6.1.7). Catalysed by acylphosphatase: Closa_1868.
* Pyruvate <=> Acetyl-CoA. Acetyl-CoA + Formate <=> CoA + Pyruvate (R00212, EC 2.3.1.54). Catalysed by formate C-acetyltransferase: Closa_0317.
* Pyruvate <=> (S)-Lactate. (S)-Lactate + NAD+ <=> Pyruvate + NADH + H+ (R00703, EC 1.1.1.27). Catalysed by L-lactate dehydrogenase: Closa_1306.
* Pyruvate <=> L-Cysteine. L-Cysteine + H2O <=> Hydrogen sulfide + Pyruvate + Ammonia (R00782, EC 4.4.1.13). Catalysed by cysteine-S-conjugate beta-lyase: Closa_0943, Closa_1799, Closa_2923.
* L-Cystine <=> Thiocysteine. L-Cystine + H2O <=> Pyruvate + Ammonia + Thiocysteine (R02408, EC 4.4.1.13). Catalysed by cysteine-S-conjugate beta-lyase: Closa_0943, Closa_1799, Closa_2923.
* L-Cysteate <=> 3-Sulfopyruvate. L-Cysteate + 2-Oxoglutarate <=> 3-Sulfopyruvate + L-Glutamate (R02433, EC 2.6.1.1). Catalysed by aspartate aminotransferase: Closa_1261.
* Pyruvate <=> D-Alanine. D-Alanine + 2-Oxoglutarate <=> Pyruvate + D-Glutamate (R01148, EC 2.6.1.21). Catalysed by D-alanine transaminase: Closa_1219.
* D-Alanine <=> D-Alanyl-D-alanine. ATP + 2 D-Alanine <=> ADP + Orthophosphate + D-Alanyl-D-alanine (R01150, EC 6.3.2.4). Catalysed by D-alanine-D-alanine ligase: Closa_0528, Closa_1258.
* Pyruvate <=> D-Alanine. D-Amino acid + Pyruvate <=> 2-Oxo acid + D-Alanine (R01344, EC 2.6.1.21). Catalysed by D-alanine transaminase: Closa_1219.
* L-Cysteine <=> D-Cysteine (R00903, EC 5.1.1.10). Catalysed by amino-acid racemase: Closa_2633.
* D-Cysteine <=> Pyruvate. D-Cysteine + H2O <=> Hydrogen sulfide + Ammonia + Pyruvate (R01874, EC 4.4.1.15). Catalysed by D-cysteine desulfhydrase: Closa_3827.
* 3-Sulfinylpyruvate <=> 3-Sulfino-L-alanine. 3-Sulfino-L-alanine + 2-Oxoglutarate <=> 3-Sulfinylpyruvate + L-Glutamate (R02619, EC 2.6.1.1). Catalysed by aspartate aminotransferase: Closa_1261.
* L-Cysteine + [Enzyme]-cysteine <=> [Enzyme]-S-sulfanylcysteine. [Enzyme]-cysteine + L-Cysteine <=> [Enzyme]-S-sulfanylcysteine + L-Alanine (R07460, EC 2.8.1.7). Catalysed by cysteine desulfurase: Closa_0888, Closa_3295.
* Mercaptopyruvate <=> L-Cysteine. L-Cysteine + 2-Oxoglutarate <=> Mercaptopyruvate + Glutamate (R00896, EC 2.6.1.1). Catalysed by aspartate aminotransferase: Closa_1261.
* Methylglyoxal <=> Hydroxyacetone. Methylglyoxal + NADH + H+ <=> Hydroxyacetone + NAD+ (R10718, EC 1.1.1.-). Catalysed by methylglyoxal reductase: Closa_1235.
* Phosphoenolpyruvate <=> Pyruvate. Nucleoside triphosphate + Pyruvate <=> NDP + Phosphoenolpyruvate (R02320, EC 2.7.1.40). Catalysed by pyruvate kinase: Closa_0670.
* Oxaloacetate <=> Pyruvate. Oxaloacetate + 2 Sodium cation <=> Pyruvate + CO2 + 2 Sodium cation (R12212, EC 7.2.4.2). Catalysed by oxaloacetate decarboxylase (Na+ extruding) subunit alpha: Closa_1328; carboxybiotin decarboxylase: Closa_1327, Closa_2394.
* L-Threonine O-3-phosphate <=> D-1-Aminopropan-2-ol O-phosphate. L-Threonine O-3-phosphate <=> D-1-Aminopropan-2-ol O-phosphate + CO2 (R06530, EC 4.1.1.81). Catalysed by threonine-phosphate decarboxylase: Closa_2381.
* Glyoxylate <=> Glycolate. Glycolate + NAD+ <=> Glyoxylate + NADH + H+ (R00717, EC 1.1.1.29). Catalysed by glycerate dehydrogenase: Closa_1790.
* 2-Oxoglutarate <=> Succinyl-CoA. 2-Oxoglutarate + CoA + NAD+ <=> Succinyl-CoA + CO2 + NADH + H+ (R08549, EC 1.2.1.105). Catalysed by dihydrolipoyl dehydrogenase: Closa_1168, Closa_1531, Closa_2861.
* L-Glutamine <=> D-Glutamine (R00579, EC 5.1.1.10). Catalysed by amino-acid racemase: Closa_2633.
* 5'-Methylthioadenosine <=> 5'-S-Methyl-5'-thioinosine. 5'-Methylthioadenosine + H2O <=> 5'-S-Methyl-5'-thioinosine + Ammonia (R09660, EC 3.5.4.31). Catalysed by 5-methylthioadenosine/S-adenosylhomocysteine deaminase: Closa_3041.
* 2-Methylpropanoyl-CoA <=> 2-Methylprop-2-enoyl-CoA. 2-Methylpropanoyl-CoA + Acceptor <=> 2-Methylprop-2-enoyl-CoA + Reduced acceptor (R02661, EC 1.3.8.1). Catalysed by butyryl-CoA dehydrogenase: Closa_3930.
* (S)-3-Hydroxyisobutyrate <=> (S)-Methylmalonate semialdehyde. (S)-3-Hydroxyisobutyrate + NAD+ <=> (S)-Methylmalonate semialdehyde + NADH + H+ (R05066, EC 1.1.1.31). Catalysed by 3-hydroxyisobutyrate dehydrogenase: Closa_3891.
* (S)-Methylmalonate semialdehyde <=> Propanoyl-CoA. (S)-Methylmalonate semialdehyde + CoA + NAD+ <=> Propanoyl-CoA + CO2 + NADH + H+ (R00935, EC 1.2.1.27). Catalysed by malonate-semialdehyde dehydrogenase (acetylating) / methylmalonate-semialdehyde dehydrogenase: Closa_3966.
* (S)-Methylmalonate semialdehyde <=> Methylmalonate. (S)-Methylmalonate semialdehyde + NAD+ + H2O <=> Methylmalonate + NADH + H+ (R03869, EC 1.2.1.3). Catalysed by aldehyde dehydrogenase (NAD+): Closa_1722.
* D-Phenylalanine <=> Phenylpyruvate. D-Phenylalanine + 2-Oxoglutarate <=> Phenylpyruvate + D-Glutamate (R01582, EC 2.6.1.21). Catalysed by D-alanine transaminase: Closa_1219.
* 2-Phenylacetamide <=> Phenylacetic acid. 2-Phenylacetamide + H2O <=> Phenylacetic acid + Ammonia (R02540, EC 3.5.1.4). Catalysed by amidase: Closa_2302.
* Mandelonitrile <=> Prunasin. Prunasin + H2O <=> Mandelonitrile + D-Glucose (R02558, EC 3.2.1.21). Catalysed by beta-glucosidase: Closa_3856.
* Prunasin <=> Amygdalin. Prunasin + D-Glucose <=> Amygdalin + H2O (R02985, EC 3.2.1.21). Catalysed by beta-glucosidase: Closa_3856.
* Isoquercitrin <=> Rutin. Rutin + H2O <=> Isoquercitrin + beta-L-Rhamnose (R13063, EC 3.2.1.40). Catalysed by alpha-L-rhamnosidase: Closa_1163, Closa_1434.
* Quercetin <=> Isoquercitrin. Isoquercitrin + H2O <=> Quercetin + beta-D-Glucose (R13065, EC 3.2.1.21). Catalysed by beta-glucosidase: Closa_3856.
* Glycerone phosphate <=> Methylglyoxal. Glycerone phosphate <=> Methylglyoxal + Orthophosphate (R01016, EC 4.2.3.3). Catalysed by methylglyoxal synthase: Closa_2037, Closa_3847.
* 2-Deoxy-5-keto-D-gluconic acid 6-phosphate <=> 2-Deoxy-5-keto-D-gluconic acid. 2-Deoxy-5-keto-D-gluconic acid + ATP <=> 2-Deoxy-5-keto-D-gluconic acid 6-phosphate + ADP (R05661, EC 2.7.1.92). Catalysed by 5-dehydro-2-deoxygluconokinase: Closa_3965.
* D-Fructose 6-phosphate <=> D-Fructose 1,6-bisphosphate. Diphosphate + D-Fructose 6-phosphate <=> Orthophosphate + D-Fructose 1,6-bisphosphate (R00764, EC 2.7.1.90). Catalysed by ATP-dependent phosphofructokinase / diphosphate-dependent phosphofructokinase: Closa_0173, Closa_2274.
* GTP <=> Guanosine 3'-diphosphate 5'-triphosphate. ATP + GTP <=> AMP + Guanosine 3'-diphosphate 5'-triphosphate (R00429, EC 2.7.6.5). Catalysed by GTP diphosphokinase / guanosine-3',5'-bis(diphosphate) 3'-diphosphatase: Closa_3595, Closa_3848; GTP pyrophosphokinase: Closa_0516, Closa_2159, Closa_4089.
* Guanosine 3'-diphosphate 5'-triphosphate <=> Guanosine 3',5'-bis(diphosphate). Guanosine 3'-diphosphate 5'-triphosphate + H2O <=> Guanosine 3',5'-bis(diphosphate) + Orthophosphate (R03409, EC 3.6.1.11, 3.6.1.40). Catalysed by exopolyphosphatase / guanosine-5'-triphosphate,3'-diphosphate pyrophosphatase: Closa_0451.
* Guanosine 3',5'-bis(diphosphate) <=> GDP. Guanosine 3',5'-bis(diphosphate) + H2O <=> GDP + Diphosphate (R00336, EC 3.1.7.2). Catalysed by GTP diphosphokinase / guanosine-3',5'-bis(diphosphate) 3'-diphosphatase: Closa_3595, Closa_3848.
* GDP <=> GTP. GTP + Pyruvate <=> GDP + Phosphoenolpyruvate (R00430, EC 2.7.1.40). Catalysed by pyruvate kinase: Closa_0670.
* GTP <=> 3',5'-Cyclic GMP. GTP <=> 3',5'-Cyclic GMP + Diphosphate (R00434, EC 4.6.1.1). Catalysed by adenylate cyclase: Closa_2371.
* Guanine <=> GMP. GMP + Diphosphate <=> Guanine + 5-Phospho-alpha-D-ribose 1-diphosphate (R01229, EC 2.4.2.22, 2.4.2.8). Catalysed by hypoxanthine phosphoribosyltransferase: Closa_4061; xanthine phosphoribosyltransferase: Closa_4084.
* Xanthine <=> Xanthosine 5'-phosphate. Xanthosine 5'-phosphate + Diphosphate <=> Xanthine + 5-Phospho-alpha-D-ribose 1-diphosphate (R02142, EC 2.4.2.22, 2.4.2.8). Catalysed by hypoxanthine phosphoribosyltransferase: Closa_4061; xanthine phosphoribosyltransferase: Closa_4084.
* Xanthosine 5'-phosphate <=> Xanthosine. Xanthosine 5'-phosphate + H2O <=> Xanthosine + Orthophosphate (R02719, EC 3.1.3.5). Catalysed by 5'-nucleotidase / UDP-sugar diphosphatase: Closa_3590.
* Xanthosine <=> Xanthine. Xanthosine + Orthophosphate <=> Xanthine + alpha-D-Ribose 1-phosphate (R02297, EC 2.4.2.1). Catalysed by purine-nucleoside phosphorylase: Closa_3404; purine-nucleoside phosphorylase: Closa_1682.
* dGTP <=> dGMP. dGTP + H2O <=> dGMP + Diphosphate (R01855, EC 3.6.1.-). Catalysed by XTP/dITP diphosphohydrolase: Closa_0694.
* dGTP <=> Deoxyguanosine. dGTP + H2O <=> Deoxyguanosine + Triphosphate (R01856, EC 3.1.5.1). Catalysed by dGTPase: Closa_2192.
* Deoxyguanosine <=> dGMP. dGMP + H2O <=> Deoxyguanosine + Orthophosphate (R01968, EC 3.1.3.5). Catalysed by 5'-nucleotidase / UDP-sugar diphosphatase: Closa_3590.
* Deoxyguanosine <=> Guanine. Deoxyguanosine + Orthophosphate <=> Guanine + 2-Deoxy-D-ribose 1-phosphate (R01969, EC 2.4.2.1). Catalysed by purine-nucleoside phosphorylase: Closa_3404; purine-nucleoside phosphorylase: Closa_1682.
* GTP <=> dGTP. GTP + Formate <=> dGTP + CO2 + H2O (R11633, EC 1.1.98.6). Catalysed by ribonucleoside-triphosphate reductase (formate): Closa_2317, Closa_2504, Closa_2880.
* Dihydrofolate <=> Folate. Dihydrofolate + NAD+ <=> Folate + NADH + H+ (R02235, EC 1.5.1.3). Catalysed by dihydrofolate reductase: Closa_2935.
* Folate <=> Tetrahydrofolate. Tetrahydrofolate + 2 NAD+ <=> Folate + 2 NADH + 2 H+ (R00937, EC 1.5.1.3). Catalysed by dihydrofolate reductase: Closa_2935.
* Folinic acid <=> 5,10-Methenyltetrahydrofolate. ATP + Folinic acid + H+ <=> ADP + Orthophosphate + 5,10-Methenyltetrahydrofolate (R02301, EC 6.3.3.2). Catalysed by 5-formyltetrahydrofolate cyclo-ligase: Closa_2060.
* Tetrahydrofolate <=> 10-Formyltetrahydrofolate. L-Methionyl-tRNA + 10-Formyltetrahydrofolate <=> Tetrahydrofolate + N-Formylmethionyl-tRNA (R03940, EC 2.1.2.9). Catalysed by methionyl-tRNA formyltransferase: Closa_2125.
* Tetrahydrofolate <=> 5,10-Methenyltetrahydrofolate. 5'-Phosphoribosylglycinamide + 5,10-Methenyltetrahydrofolate + H2O <=> 5'-Phosphoribosyl-N-formylglycinamide + Tetrahydrofolate (R04326, EC 2.1.2.2). Catalysed by phosphoribosylglycinamide formyltransferase 1: Closa_1609.
* Folate <=> Tetrahydrofolate. Tetrahydrofolate + 2 NADP+ <=> Folate + 2 NADPH + 2 H+ (R00940, EC 1.5.1.3). Catalysed by dihydrofolate reductase: Closa_2935.
* Dihydrofolate <=> Folate. Dihydrofolate + NADP+ <=> Folate + NADPH + H+ (R02236, EC 1.5.1.3). Catalysed by dihydrofolate reductase: Closa_2935.
* L-Methionine <=> Methanethiol. O-Acetyl-L-homoserine + Methanethiol <=> L-Methionine + Acetate (R00651, EC 2.5.1.49). Catalysed by O-acetylhomoserine (thiol)-lyase: Closa_1708, Closa_2927.
* Thiosulfate <=> Sulfite. Thiosulfate + Cyanide ion <=> Sulfite + Thiocyanate (R01931, EC 2.8.1.1). Catalysed by thiosulfate sulfurtransferase: Closa_4049.
* Adenosine <=> Adenine. Adenosine + Orthophosphate <=> Adenine + alpha-D-Ribose 1-phosphate (R01561, EC 2.4.2.1). Catalysed by purine-nucleoside phosphorylase: Closa_3404; purine-nucleoside phosphorylase: Closa_1682; purine-nucleoside/S-methyl-5'-thioadenosine phosphorylase / adenosine deaminase: Closa_2100.
* AMP <=> Adenine. AMP + Diphosphate <=> Adenine + 5-Phospho-alpha-D-ribose 1-diphosphate (R00190, EC 2.4.2.7). Catalysed by adenine phosphoribosyltransferase: Closa_3611.
* ATP <=> 3',5'-Cyclic AMP. ATP <=> 3',5'-Cyclic AMP + Diphosphate (R00089, EC 4.6.1.1). Catalysed by adenylate cyclase: Closa_2371.
* dATP <=> dADP. dATP + Pyruvate <=> dADP + Phosphoenolpyruvate (R01138, EC 2.7.1.40). Catalysed by pyruvate kinase: Closa_0670.
* dADP <=> dAMP. ATP + dAMP <=> ADP + dADP (R01547, EC 2.7.4.3). Catalysed by adenylate kinase: Closa_3746.
* dAMP <=> Deoxyadenosine. dAMP + H2O <=> Deoxyadenosine + Orthophosphate (R02088, EC 3.1.3.5). Catalysed by 5'-nucleotidase / UDP-sugar diphosphatase: Closa_3590.
* Deoxyadenosine <=> Deoxyinosine. Deoxyadenosine + H2O <=> Deoxyinosine + Ammonia (R02556, EC 3.5.4.4). Catalysed by adenosine deaminase: Closa_3596.
* Deoxyadenosine <=> Adenine. Deoxyadenosine + Orthophosphate <=> Adenine + 2-Deoxy-D-ribose 1-phosphate (R02557, EC 2.4.2.1). Catalysed by purine-nucleoside phosphorylase: Closa_3404; purine-nucleoside phosphorylase: Closa_1682.
* ATP <=> dATP. ATP + Formate <=> dATP + CO2 + H2O (R11634, EC 1.1.98.6). Catalysed by ribonucleoside-triphosphate reductase (formate): Closa_2317, Closa_2504, Closa_2880.
* Cob(I)yrinate a,c diamide <=> Adenosyl cobyrinate a,c diamide. Cob(I)yrinate a,c diamide + ATP <=> Adenosyl cobyrinate a,c diamide + Triphosphate (R05220, EC 2.5.1.17). Catalysed by cob(I)alamin adenosyltransferase: Closa_1492; cob(I)alamin adenosyltransferase: Closa_1311, Closa_1572.
* 1-(5'-Phosphoribosyl)-5-amino-4-imidazolecarboxamide <=> 5-Amino-4-imidazolecarboxyamide. 1-(5'-Phosphoribosyl)-5-amino-4-imidazolecarboxamide + Diphosphate <=> 5-Amino-4-imidazolecarboxyamide + 5-Phospho-alpha-D-ribose 1-diphosphate (R04378, EC 2.4.2.7). Catalysed by adenine phosphoribosyltransferase: Closa_3611.
* Hypoxanthine <=> Adenine. Adenine + H2O <=> Hypoxanthine + Ammonia (R01244, EC 3.5.4.2). Catalysed by adenine deaminase: Closa_3042, Closa_3403, Closa_4106.
* Hypoxanthine <=> Deoxyinosine. Deoxyinosine + Orthophosphate <=> Hypoxanthine + 2-Deoxy-D-ribose 1-phosphate (R02748, EC 2.4.2.1). Catalysed by purine-nucleoside phosphorylase: Closa_3404; purine-nucleoside phosphorylase: Closa_1682.
* IMP <=> Hypoxanthine. IMP + Diphosphate <=> Hypoxanthine + 5-Phospho-alpha-D-ribose 1-diphosphate (R01132, EC 2.4.2.8). Catalysed by hypoxanthine phosphoribosyltransferase: Closa_4061.
* Dimethylallyl diphosphate <=> tRNA containing 6-isopentenyladenosine. Dimethylallyl diphosphate + tRNA adenine <=> Diphosphate + tRNA containing 6-isopentenyladenosine (R01122, EC 2.5.1.75). Catalysed by tRNA dimethylallyltransferase: Closa_2049.
* 3-Methyl-2-oxobutanoic acid <=> L-Valine. L-Valine + Pyruvate <=> 3-Methyl-2-oxobutanoic acid + L-Alanine (R01215, EC 2.6.1.66). Catalysed by alanine-synthesizing transaminase: Closa_2622.
* 2-Oxobutanoate <=> Propanoyl-CoA. 2-Oxobutanoate + CoA <=> Propanoyl-CoA + Formate (R06987, EC 2.3.1.54). Catalysed by formate C-acetyltransferase: Closa_0317.
* D-Fructose <=> D-Fructose 6-phosphate. ATP + D-Fructose <=> ADP + D-Fructose 6-phosphate (R00760, EC 2.7.1.4). Catalysed by fructokinase: Closa_2874.
